Transport, extracellular in Delftia acidovorans SPH-1 (part 2 of 2)
Subsystem of AGORA 1.03 Delftia acidovorans SPH-1, a genome-scale metabolic model of Delftia acidovorans SPH-1. It holds 212 reactions and 198 genes.

- proton [extracellular space] + L-isoleucine [extracellular space] <-> proton [cytosol] + L-isoleucine [cytosol]. L-isoleucine reversible transport via proton symport, encoded by g.1274.peg.4507.
- proton [extracellular space] + indole-3-acetate [extracellular space] <-> proton [cytosol] + indole-3-acetate [cytosol]. Indole-3-acetate transport in via proton symport reversible, no gene assigned.
- proton [extracellular space] + Indole [extracellular space] <-> proton [cytosol] + Indole [cytosol]. Indole transport via proton symport, reversible, no gene assigned.
- Inosine [extracellular space] <-> Inosine [cytosol]. Transport of Inosine (Diffusion), no gene assigned.
- ATP [cytosol] + Water [cytosol] + Isethionic acid [extracellular space] -> ADP [cytosol] + proton [cytosol] + Isethionic acid [cytosol] + hydrogenphosphate [cytosol]. isethionate transport via ABC system, encoded by (g.1274.peg.3969 or g.1274.peg.5884 or g.1274.peg.5681 or g.1274.peg.3520 or g.1274.peg.4165) and (g.1274.peg.963 or g.1274.peg.4724) and (g.1274.peg.5883 or g.1274.peg.5664 or g.1274.peg.3384).
- proton [extracellular space] + Isobutyrate, 2-Methylpropanoate [extracellular space] <-> proton [cytosol] + Isobutyrate, 2-Methylpropanoate [cytosol]. Isobutyrate transport via proton symport, no gene assigned.
- proton [extracellular space] + Isovalerate, 3-Methylbutanoate [extracellular space] <-> proton [cytosol] + Isovalerate, 3-Methylbutanoate [cytosol]. Isovalerate transport via proton symport, no gene assigned.
- L-cysteate(1-) [extracellular space] + ATP [cytosol] + Water [cytosol] -> L-cysteate(1-) [cytosol] + ADP [cytosol] + proton [cytosol] + hydrogenphosphate [cytosol]. L-cysteate transport via ABC system, encoded by (g.1274.peg.5883 or g.1274.peg.5664 or g.1274.peg.3384) and (g.1274.peg.4165 or g.1274.peg.3520 or g.1274.peg.5681 or g.1274.peg.5884 or g.1274.peg.3969) and (g.1274.peg.4724 or g.1274.peg.963).
- ATP [cytosol] + Water [cytosol] + L-leucine [extracellular space] -> ADP [cytosol] + proton [cytosol] + L-leucine [cytosol] + hydrogenphosphate [cytosol]. L-leucine transport via ABC system, encoded by (g.1274.peg.2902 or g.1274.peg.2875 or g.1274.peg.4737 or g.1274.peg.5911 or g.1274.peg.4740 or g.1274.peg.460 or g.1274.peg.5736 or g.1274.peg.4891 or g.1274.peg.3060 or g.1274.peg.3982 or g.1274.peg.1246 or g.1274.peg.1849) or (g.1274.peg.2325 or g.1274.peg.1345 or g.1274.peg.3783 or g.1274.peg.2041 or g.1274.peg.705 or g.1274.peg.1536) or (g.1274.peg.3788 or g.1274.peg.2432 or g.1274.peg.1973 or g.1274.peg.3334 or g.1274.peg.4431 or g.1274.peg.676 or g.1274.peg.2225 or g.1274.peg.1016 or g.1274.peg.4853 or g.1274.peg.2764 or g.1274.peg.5044 or g.1274.peg.4827) or (g.1274.peg.70 or g.1274.peg.2861 or g.1274.peg.4625 or g.1274.peg.4255 or g.1274.peg.2016 or g.1274.peg.1792 or g.1274.peg.3216 or g.1274.peg.2598 or g.1274.peg.4021 or g.1274.peg.1118) or (g.1274.peg.4292 or g.1274.peg.4986 or g.1274.peg.5410 or g.1274.peg.3896 or g.1274.peg.3708 or g.1274.peg.573 or g.1274.peg.4020 or g.1274.peg.2126 or g.1274.peg.5651 or g.1274.peg.1601 or g.1274.peg.2269 or g.1274.peg.2915 or g.1274.peg.1123) or g.1274.peg.2108.
- proton [extracellular space] + L-leucine [extracellular space] <-> proton [cytosol] + L-leucine [cytosol]. L-leucine reversible transport via proton symport, encoded by g.1274.peg.4507.
- L-kynurenine [extracellular space] + proton [extracellular space] <-> L-kynurenine [cytosol] + proton [cytosol]. L-kynurenine transport in via proton symport reversible, no gene assigned.
- proton [extracellular space] + (S)-lactate [extracellular space] <-> proton [cytosol] + (S)-lactate [cytosol]. L-Lactate Reversible Transport via Proton Symport, encoded by g.1274.peg.6118 or g.1274.peg.2655 or g.1274.peg.4907.
- (S)-malate(2-) [extracellular space] + Sodium [extracellular space] <-> (S)-malate(2-) [cytosol] + Sodium [cytosol]. na1[c]/malate symporter, encoded by g.1274.peg.131.
- ATP [cytosol] + Water [cytosol] + Maltose [extracellular space] -> ADP [cytosol] + proton [cytosol] + Maltose [cytosol] + hydrogenphosphate [cytosol]. maltose transport via ABC system (EC 3.6.3.19), encoded by unknown gene and g.1274.peg.4430 and unknown gene.
- Maltose [extracellular space] + Phosphoenolpyruvate [cytosol] -> Maltose 6-phosphate [cytosol] + pyruvate [cytosol]. maltose transport via PEP:Pyr PTS, encoded by unknown gene and (g.1274.peg.1695 or g.1274.peg.3316) and unknown genes.
- proton [extracellular space] + (S)-malate(2-) [extracellular space] -> proton [cytosol] + (S)-malate(2-) [cytosol]. L malate transport in via proton symport, encoded by g.1274.peg.1639 or g.1274.peg.131.
- 2 proton [extracellular space] + (S)-malate(2-) [extracellular space] -> 2 proton [cytosol] + (S)-malate(2-) [cytosol]. Malate transport via proton symport (2 H), encoded by g.1274.peg.2324.
- D-Mannose [extracellular space] + Phosphoenolpyruvate [cytosol] -> D-Mannose 6-phosphate [cytosol] + pyruvate [cytosol]. D-mannose transport via PEP:Pyr PTS, encoded by unknown genes and (g.1274.peg.3316 or g.1274.peg.1695) and unknown genes.
- ATP [cytosol] + Water [cytosol] + L-methionyl-L-alanine [extracellular space] -> ADP [cytosol] + proton [cytosol] + L-methionyl-L-alanine [cytosol] + hydrogenphosphate [cytosol]. L-methionyl-L-alanine transport via ABC system, encoded by g.1274.peg.5937 or (g.1274.peg.5274 or g.1274.peg.2950) or g.1274.peg.5591 or g.1274.peg.5415.
- ATP [cytosol] + Water [cytosol] + D-Methionine [extracellular space] -> ADP [cytosol] + proton [cytosol] + D-Methionine [cytosol] + hydrogenphosphate [cytosol]. D-methionine transport via ABC system, encoded by unknown gene and (g.1274.peg.333 or g.1274.peg.2199 or g.1274.peg.2973 or g.1274.peg.4987 or g.1274.peg.75 or g.1274.peg.4389 or g.1274.peg.613 or g.1274.peg.5474) and (g.1274.peg.5708 or g.1274.peg.141 or g.1274.peg.2276 or g.1274.peg.4769).
- ATP [cytosol] + Water [cytosol] + L-Methionine Sulfoxide [extracellular space] -> ADP [cytosol] + proton [cytosol] + L-Methionine Sulfoxide [cytosol] + hydrogenphosphate [cytosol]. L-methionine S-oxide transport via ABC system, encoded by unknown gene and (g.1274.peg.5474 or g.1274.peg.613 or g.1274.peg.4389 or g.1274.peg.75 or g.1274.peg.2199 or g.1274.peg.333 or g.1274.peg.2973 or g.1274.peg.4987) and (g.1274.peg.5708 or g.1274.peg.141 or g.1274.peg.2276 or g.1274.peg.4769).
- L-Methionine Sulfoxide + Reduced thioredoxin <-> Water + L-methionine + Oxidized thioredoxin in the cytosol. L-methionine-S-oxide reductase, reversible, encoded by g.1274.peg.3655 or g.1274.peg.2908.
- proton [extracellular space] + L-methionine [extracellular space] <-> proton [cytosol] + L-methionine [cytosol]. L-methionine reversible transport via proton symport, no gene assigned.
- ATP [cytosol] + Water [cytosol] + L-methionine-R-sulfoxide [extracellular space] -> ADP [cytosol] + proton [cytosol] + L-methionine-R-sulfoxide [cytosol] + hydrogenphosphate [cytosol]. L-methionine R-oxide transport via ABC system, encoded by (g.1274.peg.5708 or g.1274.peg.2276 or g.1274.peg.141 or g.1274.peg.4769) and (g.1274.peg.5474 or g.1274.peg.4389 or g.1274.peg.613 or g.1274.peg.75 or g.1274.peg.333 or g.1274.peg.2199 or g.1274.peg.2973 or g.1274.peg.4987) and unknown gene.
- ATP [cytosol] + Water [cytosol] + L-methionine [extracellular space] -> ADP [cytosol] + proton [cytosol] + L-methionine [cytosol] + hydrogenphosphate [cytosol]. L-methionine transport via ABC system, encoded by (g.1274.peg.4769 or g.1274.peg.141 or g.1274.peg.2276 or g.1274.peg.5708) and unknown gene and (g.1274.peg.5474 or g.1274.peg.613 or g.1274.peg.4389 or g.1274.peg.75 or g.1274.peg.2973 or g.1274.peg.4987 or g.1274.peg.2199 or g.1274.peg.333).
- Menaquinone 8 [cytosol] <-> Menaquinone 8 [extracellular space]. Menaquinone Secretion/ Uptake (Menaquinone 8), no gene assigned.
- D-Mannitol [extracellular space] + Phosphoenolpyruvate [cytosol] -> D-Mannitol 1-phosphate [cytosol] + pyruvate [cytosol]. mannitol transport via PEP:Pyr PTS, encoded by unknown gene and (g.1274.peg.1695 or g.1274.peg.3316) and unknown genes.
- proton [extracellular space] + Mn2+ [extracellular space] -> proton [cytosol] + Mn2+ [cytosol]. manganese transport in via proton symport, encoded by g.1274.peg.5286.
- ATP [cytosol] + Water [cytosol] + 3-(n-Morpholino)Propanesulfonic Acid [extracellular space] -> ADP [cytosol] + proton [cytosol] + 3-(n-Morpholino)Propanesulfonic Acid [cytosol] + hydrogenphosphate [cytosol]. MOPS transport via ABC system, encoded by (g.1274.peg.3384 or g.1274.peg.5664 or g.1274.peg.5883) and (g.1274.peg.4165 or g.1274.peg.5681 or g.1274.peg.3520 or g.1274.peg.3969 or g.1274.peg.5884) and (g.1274.peg.963 or g.1274.peg.4724).
- ATP [cytosol] + Water [cytosol] + methanesulfonate [extracellular space] -> ADP [cytosol] + proton [cytosol] + methanesulfonate [cytosol] + hydrogenphosphate [cytosol]. methanesulfonate transport via ABC system (periplasm), encoded by (g.1274.peg.963 or g.1274.peg.4724) and (g.1274.peg.3520 or g.1274.peg.5681 or g.1274.peg.4165 or g.1274.peg.5884 or g.1274.peg.3969) and (g.1274.peg.3384 or g.1274.peg.5883 or g.1274.peg.5664).
- proton [cytosol] + Nicotinate [cytosol] <-> proton [extracellular space] + Nicotinate [extracellular space]. Nicotinic acid transport by proton symport reversible, no gene assigned.
- proton [extracellular space] + Sodium [cytosol] -> proton [cytosol] + Sodium [extracellular space]. sodium transport out via proton antiport, encoded by g.1274.peg.5261.
- proton [cytosol] + Nicotinamide [cytosol] <-> proton [extracellular space] + Nicotinamide [extracellular space]. Nicotinamide transport by proton symport reversible, no gene assigned.
- Ammonium [extracellular space] <-> Ammonium [cytosol]. Transport of Ammonium ion, encoded by g.1274.peg.1068 or g.1274.peg.2350.
- ATP [cytosol] + Water [cytosol] + Nitrate [extracellular space] -> ADP [cytosol] + proton [cytosol] + Nitrate [cytosol] + hydrogenphosphate [cytosol]. nitrate transport via ABC system, encoded by g.1274.peg.5942 or g.1274.peg.4646 or g.1274.peg.3173.
- O2 [extracellular space] <-> O2 [cytosol]. O2 Transport (Diffusion), encoded by unknown gene.
- octadecenoate (n-C18:1) [extracellular space] <-> octadecenoate (n-C18:1) [cytosol]. Fatty Acid Transport via Diffusion, no gene assigned.
- proton [extracellular space] + Ornithine [extracellular space] <-> proton [cytosol] + Ornithine [cytosol]. orntithine reversible transport in via proton symport, no gene assigned.
- proton [extracellular space] + phenylacetate [extracellular space] <-> proton [cytosol] + phenylacetate [cytosol]. phenylacetate transport in via proton symporter, no gene assigned.
- ATP [cytosol] + Water [cytosol] + Lead [cytosol] -> ADP [cytosol] + proton [cytosol] + Lead [extracellular space] + hydrogenphosphate [cytosol]. Lead (Pb+2) ABC transporter, encoded by g.1274.peg.2547 or g.1274.peg.594 or g.1274.peg.4185 or g.1274.peg.3914.
- proton [extracellular space] + L-phenylalanine [extracellular space] <-> proton [cytosol] + L-phenylalanine [cytosol]. L-phenylalanine reversible transport via proton symport, encoded by g.1274.peg.4419 and g.1274.peg.1587.
- proton [extracellular space] + keto-phenylpyruvate [extracellular space] <-> proton [cytosol] + keto-phenylpyruvate [cytosol]. Phenylpyruvate transport in via proton symport reversible, no gene assigned.
- ATP [cytosol] + Water [cytosol] + hydrogenphosphate [extracellular space] -> ADP [cytosol] + proton [cytosol] + 2 hydrogenphosphate [cytosol]. phosphate transport via ABC system (EC 3.6.3.27), encoded by g.1274.peg.4645 and g.1274.peg.4815 and g.1274.peg.4556 and g.1274.peg.4707.
- proton [extracellular space] + hydrogenphosphate [extracellular space] <-> proton [cytosol] + hydrogenphosphate [cytosol]. Transport of Orthophosphate, encoded by g.1274.peg.4102.
- 3 Sodium [extracellular space] + hydrogenphosphate [extracellular space] -> 3 Sodium [cytosol] + hydrogenphosphate [cytosol]. PIt7ir, encoded by g.1274.peg.4196.
- proton [cytosol] + Diphosphate [cytosol] -> proton [extracellular space] + Diphosphate [extracellular space]. Diphosphate export via proton symport, encoded by g.1274.peg.4102.
- L-proline [extracellular space] <-> L-proline [cytosol]. Transport of Proline via Pat4, encoded by g.1274.peg.5572.
- ATP [cytosol] + Water [cytosol] + L-proline [extracellular space] -> ADP [cytosol] + proton [cytosol] + hydrogenphosphate [cytosol] + L-proline [cytosol]. L-proline transport via ABC system, encoded by g.1274.peg.1285.
- proton [extracellular space] + L-proline [extracellular space] -> proton [cytosol] + L-proline [cytosol]. L proline transport in via proton symport, no gene assigned.
- Sodium [extracellular space] + L-proline [extracellular space] -> Sodium [cytosol] + L-proline [cytosol]. Na+/Proline-L Symporter, encoded by g.1274.peg.5961.
- ATP [cytosol] + Water [cytosol] + Pyridoxamine [extracellular space] -> ADP [cytosol] + proton [cytosol] + hydrogenphosphate [cytosol] + Pyridoxamine [cytosol]. Pyridoxamine transport via ECF transporter, no gene assigned.
- ATP [cytosol] + Water [cytosol] + Pyridoxine [extracellular space] -> ADP [cytosol] + proton [cytosol] + hydrogenphosphate [cytosol] + Pyridoxine [cytosol]. Pyridoxine transport via ECF transporter, no gene assigned.
- ATP [cytosol] + Water [cytosol] + Pyridoxal [extracellular space] -> ADP [cytosol] + proton [cytosol] + hydrogenphosphate [cytosol] + Pyridoxal [cytosol]. Pyridoxal transport via ECF transporter, no gene assigned.
- ATP [cytosol] + Water [cytosol] + Ubiquinone-8 [extracellular space] -> ADP [cytosol] + proton [cytosol] + hydrogenphosphate [cytosol] + Ubiquinone-8 [cytosol]. Ubiquinone-8 uptake via ABC transporter, no gene assigned.
- Phosphoenolpyruvate [cytosol] + Salicin [extracellular space] -> pyruvate [cytosol] + Salicin 6-phosphate [cytosol]. salicin transport via PEP:Pyr PTS, encoded by unknown gene and (g.1274.peg.1695 or g.1274.peg.3316) and unknown genes.
- Phosphoenolpyruvate [cytosol] + D-glucitol [extracellular space] -> pyruvate [cytosol] + D-Sorbitol 6-phosphate [cytosol]. D sorbitol transport via PEPPyr PTS, encoded by unknown genes and (g.1274.peg.1695 or g.1274.peg.3316) and unknown genes.
- proton [extracellular space] + L-serine [extracellular space] <-> proton [cytosol] + L-serine [cytosol]. L-serine reversible transport via proton symport, encoded by g.1274.peg.3541.
- ATP [cytosol] + Water [cytosol] + Siroheme [extracellular space] -> ADP [cytosol] + proton [cytosol] + hydrogenphosphate [cytosol] + Siroheme [cytosol]. Siroheme transport via ABC system, no gene assigned.
- proton [extracellular space] + sulfate [extracellular space] <-> proton [cytosol] + sulfate [cytosol]. sulfate transport in via proton symport, encoded by g.1274.peg.5187.
- Spermidine [cytosol] -> Spermidine [extracellular space]. spermidine excretion (cytosol to extracellular), no gene assigned.
- proton [cytosol] + serotonin(1+) [cytosol] -> proton [extracellular space] + serotonin(1+) [extracellular space]. Dopamine transport out via proton symport, no gene assigned.
- Phosphoenolpyruvate [cytosol] + Sucrose [extracellular space] -> pyruvate [cytosol] + Sucrose 6-phosphate [cytosol]. sucrose transport via PEP:Pyr PTS, encoded by (g.1274.peg.1695 or g.1274.peg.3316) and unknown genes.
- ATP [cytosol] + Water [cytosol] + sulfoacetate [extracellular space] -> ADP [cytosol] + proton [cytosol] + hydrogenphosphate [cytosol] + sulfoacetate [cytosol]. sulfoacetate transport via ABC system, encoded by (g.1274.peg.3384 or g.1274.peg.5664 or g.1274.peg.5883) and (g.1274.peg.3969 or g.1274.peg.5884 or g.1274.peg.5681 or g.1274.peg.3520 or g.1274.peg.4165) and (g.1274.peg.4724 or g.1274.peg.963).
- ATP [cytosol] + Water [cytosol] + sulfate [extracellular space] -> ADP [cytosol] + proton [cytosol] + hydrogenphosphate [cytosol] + sulfate [cytosol]. sulfate transport via ABC system (EC 3.6.3.25), encoded by g.1274.peg.4583 and (g.1274.peg.4166 or g.1274.peg.4421) and g.1274.peg.4704 and g.1274.peg.4822.
- ATP [cytosol] + Water [cytosol] + Taurine [extracellular space] -> ADP [cytosol] + proton [cytosol] + hydrogenphosphate [cytosol] + Taurine [cytosol]. taurine transport via ABC system (EC 3.6.3.36), encoded by ((g.1274.peg.3384 or g.1274.peg.5883 or g.1274.peg.5664) and (g.1274.peg.5884 or g.1274.peg.3969 or g.1274.peg.4165 or g.1274.peg.3520 or g.1274.peg.5681) and (g.1274.peg.963 or g.1274.peg.4724)) or (g.1274.peg.5942 or g.1274.peg.4646 or g.1274.peg.3173).
- proton [extracellular space] + Thymidine [extracellular space] <-> proton [cytosol] + Thymidine [cytosol]. Thymidine Transport in via Proton Symport Reversible, no gene assigned.
- proton [cytosol] + Thiamin [extracellular space] <-> proton [extracellular space] + Thiamin [cytosol]. Thiamine Transport in via Proton Antiport, encoded by g.1274.peg.280 or g.1274.peg.2249.
- proton [extracellular space] + L-threonine [extracellular space] <-> proton [cytosol] + L-threonine [cytosol]. L-threonine reversible transport via proton symport, no gene assigned.
- Phosphoenolpyruvate [cytosol] + Trehalose [extracellular space] -> pyruvate [cytosol] + alpha,alpha-Trehalose 6-phosphate [cytosol]. trehalose transport via PEP:Pyr PTS (EC 2.7.1.69), encoded by (g.1274.peg.3316 or g.1274.peg.1695) and unknown genes.
- proton [extracellular space] + L-tryptophan [extracellular space] <-> proton [cytosol] + L-tryptophan [cytosol]. L-tryptophan reversible transport via proton symport, encoded by g.1274.peg.4419.
- proton [cytosol] + tryptaminium [cytosol] -> proton [extracellular space] + tryptaminium [extracellular space]. Tryptamine transport out via proton symport, no gene assigned.
- ATP [cytosol] + Water [cytosol] + thiosulfate(2-) [extracellular space] -> ADP [cytosol] + proton [cytosol] + hydrogenphosphate [cytosol] + thiosulfate(2-) [cytosol]. thiosulfate transport via ABC system (EC 3.6.3.25), encoded by (g.1274.peg.4166 or g.1274.peg.4421) or g.1274.peg.4822.
- proton [extracellular space] + tyraminium [extracellular space] <-> proton [cytosol] + tyraminium [cytosol]. Tyramine transport in via proton symport reversible, no gene assigned.
- proton [extracellular space] + L-tyrosine [extracellular space] <-> proton [cytosol] + L-tyrosine [cytosol]. L-tyrosine reversible transport via proton symport, encoded by g.1274.peg.4419.
- proton [extracellular space] + uracil [extracellular space] -> proton [cytosol] + uracil [cytosol]. uracil transport in via proton symport, encoded by g.1274.peg.2249 or g.1274.peg.280.
- Urea [extracellular space] <-> Urea [cytosol]. Urea Transport via Facilitate Diffusion, encoded by g.1274.peg.2400.
- proton [extracellular space] + Uridine [extracellular space] <-> proton [cytosol] + Uridine [cytosol]. Uridine Transport in via Proton Symport Reversible, no gene assigned.
- ATP [cytosol] + Water [cytosol] + L-valine [extracellular space] -> ADP [cytosol] + proton [cytosol] + hydrogenphosphate [cytosol] + L-valine [cytosol]. L-valine transport via ABC system, encoded by (g.1274.peg.1849 or g.1274.peg.1246 or g.1274.peg.460 or g.1274.peg.4891 or g.1274.peg.5736 or g.1274.peg.3982 or g.1274.peg.3060 or g.1274.peg.2875 or g.1274.peg.2902 or g.1274.peg.4737 or g.1274.peg.4740 or g.1274.peg.5911) or (g.1274.peg.1345 or g.1274.peg.2325 or g.1274.peg.2041 or g.1274.peg.3783 or g.1274.peg.705 or g.1274.peg.1536) or (g.1274.peg.3788 or g.1274.peg.2432 or g.1274.peg.1973 or g.1274.peg.3334 or g.1274.peg.4431 or g.1274.peg.676 or g.1274.peg.2225 or g.1274.peg.1016 or g.1274.peg.4853 or g.1274.peg.5044 or g.1274.peg.2764 or g.1274.peg.4827) or (g.1274.peg.1792 or g.1274.peg.3216 or g.1274.peg.2598 or g.1274.peg.4021 or g.1274.peg.1118 or g.1274.peg.70 or g.1274.peg.2861 or g.1274.peg.4625 or g.1274.peg.4255 or g.1274.peg.2016) or (g.1274.peg.5410 or g.1274.peg.3896 or g.1274.peg.4986 or g.1274.peg.4292 or g.1274.peg.4020 or g.1274.peg.2126 or g.1274.peg.573 or g.1274.peg.3708 or g.1274.peg.2269 or g.1274.peg.1601 or g.1274.peg.5651 or g.1274.peg.1123 or g.1274.peg.2915).
- proton [extracellular space] + L-valine [extracellular space] <-> proton [cytosol] + L-valine [cytosol]. L-valine reversible transport via proton symport, encoded by g.1274.peg.4507.
- proton [extracellular space] + Xanthine [extracellular space] -> proton [cytosol] + Xanthine [cytosol]. xanthine transport in via proton symport, encoded by g.1274.peg.1164 or g.1274.peg.662 or g.1274.peg.4280 or g.1274.peg.1888.
- Citrate [extracellular space] + proton [extracellular space] <-> Citrate [cytosol] + proton [cytosol]. Active Transport, no gene assigned.
- L-glutamate(1-) [extracellular space] + Sodium [extracellular space] -> L-glutamate(1-) [cytosol] + Sodium [cytosol]. Major Facilitator (Mfs) Tcdb:2.A.18.6.3, encoded by g.1274.peg.4956.
- Chloride [extracellular space] <-> Chloride [cytosol]. Major Facilitator(MFS) TCDB:2.A.1.14.6, encoded by g.1274.peg.5406 or g.1274.peg.488.
- L-aspartate(1-) [extracellular space] + ATP [cytosol] + Water [cytosol] -> ADP [cytosol] + L-aspartate(1-) [cytosol] + proton [cytosol] + hydrogenphosphate [cytosol]. L-aspartate transport via ABC system (EC 3.6.3.21), encoded by g.1274.peg.636 and g.1274.peg.508 and g.1274.peg.261 and (g.1274.peg.3831 or g.1274.peg.871 or g.1274.peg.5741 or g.1274.peg.2144 or g.1274.peg.2940 or g.1274.peg.5250).
- L-aspartate(1-) [extracellular space] + 2 proton [extracellular space] <-> L-aspartate(1-) [cytosol] + 2 proton [cytosol]. Aspartate transport via proton symport (2 H), encoded by g.1274.peg.2324.
- L-aspartate(1-) [cytosol] -> L-aspartate(1-) [extracellular space]. Diffusion of Aspartate into Blood, no gene assigned.
- Co2+ [cytosol] <-> Co2+ [extracellular space]. cobalt transport in/out via permease (no H+), encoded by g.1274.peg.2697 or g.1274.peg.6102 or g.1274.peg.3841 or g.1274.peg.3957.
- ATP [cytosol] + Co2+ [extracellular space] + Water [cytosol] -> ADP [cytosol] + Co2+ [cytosol] + proton [cytosol] + hydrogenphosphate [cytosol]. Cobalt transport via ABC system, no gene assigned.
- ATP [cytosol] + Cu2+ [extracellular space] + Water [cytosol] -> ADP [cytosol] + Cu2+ [cytosol] + proton [cytosol] + hydrogenphosphate [cytosol]. Copper transport via ABC system (EC 3.6.3.4), encoded by g.1274.peg.2547 or g.1274.peg.594 or g.1274.peg.4185 or g.1274.peg.3914.
- ATP [cytosol] + Cu2+ [cytosol] + Water [cytosol] -> ADP [cytosol] + Cu2+ [extracellular space] + proton [cytosol] + hydrogenphosphate [cytosol]. Copper export via ATPase (EC 3.6.3, 3.6.3.4), encoded by g.1274.peg.3914 or g.1274.peg.4185 or g.1274.peg.594 or g.1274.peg.2547.
- Fumarate [cytosol] <-> Fumarate [extracellular space]. Fumarate transport via diffusion, no gene assigned.
- Fumarate [extracellular space] + 2 proton [extracellular space] -> Fumarate [cytosol] + 2 proton [cytosol]. Fumarate transport via proton symport (2 H), encoded by g.1274.peg.2324.
- proton [extracellular space] + L-lysinium(1+) [extracellular space] <-> proton [cytosol] + L-lysinium(1+) [cytosol]. L-lysine reversible transport via proton symport, encoded by g.1274.peg.3859.
- proton [extracellular space] + L-lysinium(1+) [cytosol] -> proton [cytosol] + L-lysinium(1+) [extracellular space]. L-lysine transport out via proton antiport (cytoplasm to extracellular), encoded by g.1274.peg.2451 or g.1274.peg.2992.
- ATP [cytosol] + Water [cytosol] + magnesium [extracellular space] -> ADP [cytosol] + proton [cytosol] + magnesium [cytosol] + hydrogenphosphate [cytosol]. magnesium transport via ABC system (EC 3.6.3.2), encoded by unknown gene.
- magnesium [cytosol] <-> magnesium [extracellular space]. magnesium transport in/out via permease (no H+), encoded by g.1274.peg.6102 or g.1274.peg.2697 or g.1274.peg.3957 or g.1274.peg.3841.
- propionate [cytosol] -> propionate [extracellular space]. propionate transporter, irreversible, no gene assigned.
- proton [extracellular space] + propionate [extracellular space] -> proton [cytosol] + propionate [cytosol]. propionate transport in via proton symport irreversible, no gene assigned.
- proton [cytosol] + propionate [cytosol] <-> proton [extracellular space] + propionate [extracellular space]. Propionate transport via proton symport reversible, no gene assigned.
- ATP [cytosol] + Water [cytosol] + D-ribose [cytosol] -> ADP [cytosol] + proton [cytosol] + hydrogenphosphate [cytosol] + D-ribose [extracellular space]. D-ribose transport out via ABC system, encoded by unknown genes and (g.1274.peg.2505 or g.1274.peg.5229 or g.1274.peg.4695 or g.1274.peg.5706) and (g.1274.peg.4553 or g.1274.peg.5112).
- ATP [cytosol] + Water [cytosol] + D-ribose [extracellular space] -> ADP [cytosol] + proton [cytosol] + hydrogenphosphate [cytosol] + D-ribose [cytosol]. D-ribose transport via ABC system (EC 3.6.3.17), encoded by unknown genes and (g.1274.peg.5112 or g.1274.peg.4553) and (g.1274.peg.5706 or g.1274.peg.5229 or g.1274.peg.4695 or g.1274.peg.2505).
- Succinate [cytosol] <-> Succinate [extracellular space]. Succinate transport via diffusion, no gene assigned.
- 2 proton [extracellular space] + Succinate [extracellular space] -> 2 proton [cytosol] + Succinate [cytosol]. succinate transport via proton symport (2 H), encoded by g.1274.peg.2324.